Pathway: Metabolic pathways - Mycobacterium tuberculosis CAS/NITR204 (part 4 of 6)
KEGG pathway mtuc01100
Organism: Mycobacterium tuberculosis CAS/NITR204 (Prokaryotes > Bacteria > Actinomycetota > Mycobacterium)
The steps and any description are KEGG's general ones. This genome's genes are matched to them by orthology.

## Further reactions
* Glycine <=> Ammonia. Glycine + Tetrahydrofolate + NAD+ <=> 5,10-Methylenetetrahydrofolate + Ammonia + CO2 + NADH + H+ (R01221, EC 1.4.1.27). Catalysed by glycine cleavage system T protein (aminomethyltransferase): gcvT (J113_15335); glycine cleavage system H protein: J113_12680.
* 3-Ketoglutaryl-[acp] methyl ester <=> 3-Hydroxyglutaryl-[acp] methyl ester. 3-Ketoglutaryl-[acp] methyl ester + NADPH + H+ <=> 3-Hydroxyglutaryl-[acp] methyl ester + NADP+ (R10116, EC 1.1.1.100). Catalysed by 3-oxoacyl-[acyl-carrier protein] reductase: fabG, J113_24900.
* 3-Ketopimeloyl-[acp] methyl ester <=> 3-Hydroxypimeloyl-[acp] methyl ester. 3-Ketopimeloyl-[acp] methyl ester + NADPH + H+ <=> 3-Hydroxypimeloyl-[acp] methyl ester + NADP+ (R10120, EC 1.1.1.100). Catalysed by 3-oxoacyl-[acyl-carrier protein] reductase: fabG, J113_24900.
* Guanosine <=> alpha-D-Ribose 1-phosphate. Guanosine + Orthophosphate <=> Guanine + alpha-D-Ribose 1-phosphate (R02147, EC 2.4.2.1). Catalysed by purine-nucleoside/S-methyl-5'-thioadenosine phosphorylase / adenosine deaminase: J113_14890.
* D-Ribulose 1-phosphate <=> Glycerone phosphate. D-Ribulose 1-phosphate <=> Glycerone phosphate + Glycolaldehyde (R12696, EC 4.1.2.17). Catalysed by L-fuculose-phosphate aldolase: J113_05105.
* 5-Amino-6-(1-D-ribitylamino)uracil + L-3,4-Dihydroxybutan-2-one 4-phosphate <=> 6,7-Dimethyl-8-(D-ribityl)lumazine. 5-Amino-6-(1-D-ribitylamino)uracil + L-3,4-Dihydroxybutan-2-one 4-phosphate <=> 6,7-Dimethyl-8-(D-ribityl)lumazine + 2 H2O + Orthophosphate (R04457, EC 2.5.1.78). Catalysed by 6,7-dimethyl-8-ribityllumazine synthase: ribH (J113_09885).
* 6,7-Dimethyl-8-(D-ribityl)lumazine <=> Riboflavin. 2 6,7-Dimethyl-8-(D-ribityl)lumazine <=> Riboflavin + 5-Amino-6-(1-D-ribitylamino)uracil (R00066, EC 2.5.1.9). Catalysed by riboflavin synthase: J113_09850.
* 1-Deoxy-D-xylulose 5-phosphate + Iminoglycine + Thiocarboxy-[sulfur-carrier protein] <=> 2-[(2R,5Z)-2-Carboxy-4-methylthiazol-5(2H)-ylidene]ethyl phosphate. 1-Deoxy-D-xylulose 5-phosphate + Iminoglycine + Thiocarboxy-[sulfur-carrier protein] <=> 2-[(2R,5Z)-2-Carboxy-4-methylthiazol-5(2H)-ylidene]ethyl phosphate + Sulfur-carrier protein + 2 H2O (R10247, EC 2.8.1.10). Catalysed by thiazole synthase: thiG (J113_02975).
* 4-Amino-5-hydroxymethyl-2-methylpyrimidine diphosphate + 2-(2-Carboxy-4-methylthiazol-5-yl)ethyl phosphate <=> Thiamin monophosphate. 4-Amino-5-hydroxymethyl-2-methylpyrimidine diphosphate + 2-(2-Carboxy-4-methylthiazol-5-yl)ethyl phosphate <=> Thiamin monophosphate + Diphosphate + CO2 (R10712, EC 2.5.1.3). Catalysed by thiamine-phosphate pyrophosphorylase: thiE.
* 1,4-Dihydroxy-2-naphthoate + all-trans-Polyprenyl diphosphate <=> Demethylmenaquinol. all-trans-Polyprenyl diphosphate + 1,4-Dihydroxy-2-naphthoate <=> Demethylmenaquinol + Diphosphate + CO2 (R10757, EC 2.5.1.74). Catalysed by 1,4-dihydroxy-2-naphthoate polyprenyltransferase: J113_03810.
* Chorismate <=> 4-Hydroxybenzoate. 4-Hydroxybenzoate + Pyruvate <=> Chorismate (R01302, EC 4.1.3.40). Catalysed by chorismate lyase: J113_20535.
* meso-2,6-Diaminoheptanedioate <=> L-Lysine. meso-2,6-Diaminoheptanedioate <=> L-Lysine + CO2 (R00451, EC 4.1.1.20). Catalysed by diaminopimelate decarboxylase: J113_09030.
* UDP-glucose <=> UDP-glucuronate. UDP-glucose + H2O + 2 NAD+ <=> UDP-glucuronate + 2 NADH + 2 H+ (R00286, EC 1.1.1.22). Catalysed by UDPglucose 6-dehydrogenase: J113_02340.
* N-Succinyl-2-L-amino-6-oxoheptanedioate <=> N-Succinyl-LL-2,6-diaminoheptanedioate. N-Succinyl-LL-2,6-diaminoheptanedioate + 2-Oxoglutarate <=> N-Succinyl-2-L-amino-6-oxoheptanedioate + L-Glutamate (R04475, EC 2.6.1.17). Catalysed by N-succinyldiaminopimelate aminotransferase: J113_05990.
* trans-Cinnamate <=> cis-3-(3-Carboxyethenyl)-3,5-cyclohexadiene-1,2-diol. trans-Cinnamate + Oxygen + NADH + H+ <=> cis-3-(3-Carboxyethenyl)-3,5-cyclohexadiene-1,2-diol + NAD+ (R06783, EC 1.14.12.19). Catalysed by 3-phenylpropionate/trans-cinnamate dioxygenase ferredoxin reductase component: J113_12960.
* 5-Carboxy-2-pentenoyl-CoA <=> (3S)-3-Hydroxyadipyl-CoA. 5-Carboxy-2-pentenoyl-CoA + H2O <=> (3S)-3-Hydroxyadipyl-CoA (R06942, EC 4.2.1.17). Catalysed by enoyl-CoA hydratase: J113_10265; 3-hydroxyacyl-CoA dehydrogenase / enoyl-CoA hydratase / 3-hydroxybutyryl-CoA epimerase: J113_06010.
* (3S)-3-Hydroxyadipyl-CoA <=> 3-Oxoadipyl-CoA. (3S)-3-Hydroxyadipyl-CoA + NAD+ <=> 3-Oxoadipyl-CoA + NADH + H+ (R06941, EC 1.1.1.157, 1.1.1.35). Catalysed by 3-hydroxybutyryl-CoA dehydrogenase: J113_03325; 3-hydroxyacyl-CoA dehydrogenase / enoyl-CoA hydratase / 3-hydroxybutyryl-CoA epimerase: J113_06010.
* 3-Oxoadipyl-CoA <=> Succinyl-CoA. Succinyl-CoA + Acetyl-CoA <=> CoA + 3-Oxoadipyl-CoA (R00829, EC 2.3.1.16). Catalysed by acetyl-CoA acyltransferase: J113_24875, J113_19350.
* L-Leucine <=> 4-Methyl-2-oxopentanoate. L-Leucine + 2-Oxoglutarate <=> 4-Methyl-2-oxopentanoate + L-Glutamate (R01090, EC 2.6.1.42). Catalysed by branched-chain amino acid aminotransferase: J113_15330.
* 4-Methyl-2-oxopentanoate + Thiamin diphosphate <=> 3-Methyl-1-hydroxybutyl-ThPP + CO2 (R07601, EC 1.2.4.4). Catalysed by 2-oxoisovalerate dehydrogenase E1 component subunit alpha: J113_17375; 2-oxoisovalerate dehydrogenase E1 component subunit beta: J113_17370.
* 3-Methyl-1-hydroxybutyl-ThPP + Enzyme N6-(lipoyl)lysine <=> [Dihydrolipoyllysine-residue (2-methylpropanoyl)transferase] S-(3-methylbutanoyl)dihydrolipoyllysine + Thiamin diphosphate (R07602, EC 1.2.4.4). Catalysed by 2-oxoisovalerate dehydrogenase E1 component subunit alpha: J113_17375; 2-oxoisovalerate dehydrogenase E1 component subunit beta: J113_17370.
* [Dihydrolipoyllysine-residue (2-methylpropanoyl)transferase] S-(3-methylbutanoyl)dihydrolipoyllysine <=> 3-Methylbutanoyl-CoA + Enzyme N6-(dihydrolipoyl)lysine. 3-Methylbutanoyl-CoA + Enzyme N6-(dihydrolipoyl)lysine <=> CoA + [Dihydrolipoyllysine-residue (2-methylpropanoyl)transferase] S-(3-methylbutanoyl)dihydrolipoyllysine (R04097, EC 2.3.1.168). Catalysed by 2-oxoisovalerate dehydrogenase E2 component (dihydrolipoyl transacylase): J113_17365.
* 3-Methylbutanoyl-CoA <=> 3-Methylcrotonyl-CoA. 3-Methylbutanoyl-CoA + FAD <=> 3-Methylcrotonyl-CoA + FADH2 (R04095, EC 1.3.8.7). Catalysed by acyl-CoA dehydrogenase: J113_00930, J113_01100, J113_01615, J113_21880.
* 3-Methylcrotonyl-CoA <=> 3-Methylglutaconyl-CoA. ATP + 3-Methylcrotonyl-CoA + HCO3- <=> ADP + Orthophosphate + 3-Methylglutaconyl-CoA (R04138, EC 6.4.1.4). Catalysed by 3-methylcrotonyl-CoA carboxylase beta subunit: J113_17410.
* Pyruvate <=> L-Alanine. L-Alanine + 2-Oxoglutarate <=> Pyruvate + L-Glutamate (R00258, EC 2.6.1.2). Catalysed by alanine-synthesizing transaminase: J113_02420.
* L-Glutamate <=> N-Acetyl-L-glutamate. Acetyl-CoA + L-Glutamate <=> CoA + N-Acetyl-L-glutamate (R00259, EC 2.3.1.1). Catalysed by amino-acid N-acetyltransferase: J113_19080; N-acetylglutamate synthase: J113_03070.
* N-Acetyl-L-glutamate 5-phosphate <=> N-Acetyl-L-glutamate 5-semialdehyde. N-Acetyl-L-glutamate 5-semialdehyde + Orthophosphate + NADP+ <=> N-Acetyl-L-glutamate 5-phosphate + NADPH + H+ (R03443, EC 1.2.1.38). Catalysed by N-acetyl-gamma-glutamyl-phosphate reductase: argC (J113_11470).
* Anthraniloyl-CoA <=> 2-Methylquinolin-4-ol. Anthraniloyl-CoA + 2 Malonyl-CoA <=> 2-Methylquinolin-4-ol + 3 CO2 + 3 CoA (R12049, EC 2.3.1.-). Catalysed by acyl carrier protein: J113_09345, acpP (J113_15630).
* Indoleglycerol phosphate <=> Indole. Indoleglycerol phosphate <=> Indole + D-Glyceraldehyde 3-phosphate (R02340, EC 4.2.1.20). Catalysed by tryptophan synthase alpha chain: trpA; tryptophan synthase beta chain: J113_11195.
* Pantetheine 4'-phosphate <=> Dephospho-CoA. ATP + Pantetheine 4'-phosphate <=> Diphosphate + Dephospho-CoA (R03035, EC 2.7.7.3). Catalysed by pantetheine-phosphate adenylyltransferase: coaD (J113_20650).
* Acetate <=> Acetyl-CoA. ATP + Acetate + CoA <=> AMP + Diphosphate + Acetyl-CoA (R00235, EC 6.2.1.1). Catalysed by acetyl-CoA synthetase: J113_25620.
* Pyridoxine phosphate <=> Pyridoxal phosphate. Pyridoxine phosphate + Oxygen <=> Hydrogen peroxide + Pyridoxal phosphate (R00278, EC 1.4.3.5). Catalysed by pyridoxamine 5'-phosphate oxidase: J113_18190.
* L-4-Hydroxyphenylglycine + L-Arginine + L-Serine <=> Nocardicin G. 5 ATP + 3 L-4-Hydroxyphenylglycine + L-Arginine + L-Serine + H2O <=> 5 AMP + 5 Diphosphate + Nocardicin G + L-4-Hydroxyphenylglycyl-L-arginine (R10880). Catalysed by MbtH protein: J113_16480.
* Adenosine <=> Inosine. Adenosine + H2O <=> Inosine + Ammonia (R01560, EC 3.5.4.4). Catalysed by adenosine deaminase: J113_23150; purine-nucleoside/S-methyl-5'-thioadenosine phosphorylase / adenosine deaminase: J113_14890.
* Inosine <=> Hypoxanthine. Inosine + Orthophosphate <=> Hypoxanthine + alpha-D-Ribose 1-phosphate (R01863, EC 2.4.2.1). Catalysed by purine-nucleoside/S-methyl-5'-thioadenosine phosphorylase / adenosine deaminase: J113_14890.
* Thiamin monophosphate <=> Thiamine. Thiamin monophosphate + H2O <=> Thiamine + Orthophosphate (R02135, EC 3.1.3.100). Catalysed by ribosome biogenesis GTPase / thiamine phosphate phosphatase: J113_22525.
* 2-trans,6-trans-Farnesal <=> Farnesoic acid. 2-trans,6-trans-Farnesal + NAD+ + H2O <=> Farnesoic acid + NADH + H+ (R08146, EC 1.2.1.3). Catalysed by aldehyde dehydrogenase (NAD+): J113_01045, J113_01575, J113_05420, J113_22975.
* Orotate + 5-Phospho-alpha-D-ribose 1-diphosphate <=> Orotidine 5'-phosphate. Orotidine 5'-phosphate + Diphosphate <=> Orotate + 5-Phospho-alpha-D-ribose 1-diphosphate (R01870, EC 2.4.2.10). Catalysed by orotate phosphoribosyltransferase: pyrE (J113_02710).
* Orotidine 5'-phosphate <=> UMP. Orotidine 5'-phosphate <=> UMP + CO2 (R00965, EC 4.1.1.23). Catalysed by orotidine-5'-phosphate decarboxylase: pyrF (J113_09635).
* (2S)-2-Phospholactate <=> (2S)-Lactyl-2-diphospho-5'-guanosine. (2S)-2-Phospholactate + GTP <=> (2S)-Lactyl-2-diphospho-5'-guanosine + Diphosphate (R09397, EC 2.7.7.68). Catalysed by 2-phospho-L-lactate/phosphoenolpyruvate guanylyltransferase: J113_20790.
* S-Adenosyl-L-homocysteine <=> S-Ribosyl-L-homocysteine. S-Adenosyl-L-homocysteine + H2O <=> S-Ribosyl-L-homocysteine + Adenine (R00194, EC 3.2.2.9). Catalysed by adenosylhomocysteine nucleosidase: J113_00615.
* UDP-N-acetyl-alpha-D-glucosamine <=> UDP-N-acetyl-3-(1-carboxyvinyl)-D-glucosamine. Phosphoenolpyruvate + UDP-N-acetyl-alpha-D-glucosamine <=> UDP-N-acetyl-3-(1-carboxyvinyl)-D-glucosamine + Orthophosphate (R00660, EC 2.5.1.7). Catalysed by UDP-N-acetylglucosamine 1-carboxyvinyltransferase: J113_09160.
* (2R)-3-Sulfolactate <=> 3-Sulfopyruvate. (2R)-3-Sulfolactate + NAD+ <=> 3-Sulfopyruvate + NADH + H+ (R07136, EC 1.1.1.37). Catalysed by malate dehydrogenase: J113_08685.
* Sedoheptulose 7-phosphate <=> D-glycero-beta-D-manno-Heptose 7-phosphate (R05645, EC 5.3.1.28). Catalysed by D-sedoheptulose 7-phosphate isomerase: J113_00805.
* D-glycero-beta-D-manno-Heptose 1,7-bisphosphate <=> D-glycero-beta-D-manno-Heptose 1-phosphate. D-glycero-beta-D-manno-Heptose 1,7-bisphosphate + H2O <=> D-glycero-beta-D-manno-Heptose 1-phosphate + Orthophosphate (R05647, EC 3.1.3.82). Catalysed by D-glycero-D-manno-heptose 1,7-bisphosphate phosphatase: J113_00810.
* L-Tyrosine <=> 3-(4-Hydroxyphenyl)pyruvate. L-Tyrosine + 2-Oxoglutarate <=> 3-(4-Hydroxyphenyl)pyruvate + L-Glutamate (R00734, EC 2.6.1.9). Catalysed by histidinol-phosphate aminotransferase: J113_11125, J113_26330.
* L-Aspartate <=> beta-Alanine. L-Aspartate <=> beta-Alanine + CO2 (R00489, EC 4.1.1.11, 4.1.1.15). Catalysed by aspartate 1-decarboxylase: J113_25205; glutamate decarboxylase: J113_24030.
* O-Phospho-L-homoserine <=> L-Threonine. O-Phospho-L-homoserine + H2O <=> L-Threonine + Orthophosphate (R01466, EC 4.2.3.1). Catalysed by threonine synthase: J113_09045.
* Pantothenate <=> D-4'-Phosphopantothenate. ATP + Pantothenate <=> ADP + D-4'-Phosphopantothenate (R03018, EC 2.7.1.33). Catalysed by type I pantothenate kinase: J113_07670; type III pantothenate kinase: J113_25200.
* N-Acylsphingosine <=> Sphingosine. N-Acylsphingosine + H2O <=> Fatty acid + Sphingosine (R01494, EC 3.5.1.23). Catalysed by neutral ceramidase: J113_04760.
* Nitrate <=> Nitrite. Nitrite + Acceptor + H2O <=> Nitrate + Reduced acceptor (R00798, EC 1.7.99.-). Catalysed by nitrate reductase / nitrite oxidoreductase, alpha subunit: narZ (J113_08140), J113_12080; nitrate reductase gamma subunit: J113_08160.
* L-Serine <=> Pyruvate. L-Serine <=> Pyruvate + Ammonia (R00220, EC 4.3.1.17). Catalysed by L-serine dehydratase: J113_00440.
* 3-Aminopropanal <=> beta-Alanine. 3-Aminopropanal + NAD+ + H2O <=> beta-Alanine + NADH + H+ (R00904, EC 1.2.1.3). Catalysed by aldehyde dehydrogenase (NAD+): J113_01045, J113_01575, J113_05420, J113_22975.
* Decaprenol phosphate + UDP-N-acetyl-D-glucosamine <=> GlcNAc-pyrophosphoryldecaprenol. UDP-N-acetyl-D-glucosamine + Decaprenol phosphate <=> UMP + GlcNAc-pyrophosphoryldecaprenol (R12075, EC 2.7.8.35). Catalysed by UDP-GlcNAc:undecaprenyl-phosphate/decaprenyl-phosphate GlcNAc-1-phosphate transferase: J113_09090.
* Glycolipid 4 <=> Glycolipid 5. UDP-alpha-D-galactofuranose + Glycolipid 4 <=> UDP + Glycolipid 5 (R12080, EC 2.4.1.288). Catalysed by galactofuranosylgalactofuranosylrhamnosyl-N-acetylglucosaminyl-diphospho-decaprenol beta-1,5/1,6-galactofuranosyltransferase: J113_26670.
* 1D-myo-Inositol 3-phosphate <=> myo-Inositol. 1D-myo-Inositol 3-phosphate + H2O <=> myo-Inositol + Orthophosphate (R01187, EC 3.1.3.25). Catalysed by myo-inositol-1(or 4)-monophosphatase: J113_11145.
* L-Glutamyl 5-phosphate <=> L-Glutamate 5-semialdehyde. L-Glutamate 5-semialdehyde + Orthophosphate + NADP+ <=> L-Glutamyl 5-phosphate + NADPH + H+ (R03313, EC 1.2.1.41). Catalysed by glutamate-5-semialdehyde dehydrogenase: proA (J113_16865).
* [Protein]-S8-aminomethyldihydrolipoyllysine + Tetrahydrofolate <=> Dihydrolipoylprotein + 5,10-Methylenetetrahydrofolate + Ammonia (R04125, EC 2.1.2.10). Catalysed by glycine cleavage system T protein (aminomethyltransferase): gcvT.
* alpha-D-Galactose 1-phosphate + UDP-glucose <=> UDP-alpha-D-galactose + D-Glucose 1-phosphate. UDP-glucose + alpha-D-Galactose 1-phosphate <=> D-Glucose 1-phosphate + UDP-alpha-D-galactose (R00955, EC 2.7.7.12). Catalysed by UDPglucose--hexose-1-phosphate uridylyltransferase: J113_04405, J113_04410.
* sn-Glycerol 3-phosphate <=> 1-Acyl-sn-glycerol 3-phosphate. sn-Glycerol 3-phosphate + Acyl-CoA <=> 1-Acyl-sn-glycerol 3-phosphate + CoA (R00851, EC 2.3.1.15). Catalysed by glycerol-3-phosphate O-acyltransferase: J113_10845, J113_17230.
* 1-Acyl-sn-glycerol 3-phosphate <=> Phosphatidate. Phosphatidate + CoA <=> 1-Acyl-sn-glycerol 3-phosphate + Acyl-CoA (R02241, EC 2.3.1.51). Catalysed by 1-acyl-sn-glycerol-3-phosphate acyltransferase: J113_15140.
* 1,2-Diacyl-sn-glycerol <=> Triacylglycerol. Triacylglycerol + CoA <=> 1,2-Diacyl-sn-glycerol + Acyl-CoA (R02251, EC 2.3.1.20). Catalysed by wax synthase / diacylglycerol O-acyltransferase: J113_01560, J113_06275, J113_09935, J113_12235, J113_17245, J113_21515, J113_21815, J113_22555, J113_23610, J113_24315, J113_26070, J113_26115; diacylglycerol O-acyltransferase / trehalose O-mycolyltransferase / mycolyltransferase Ag85: J113_00920, J113_13060, J113_26635.
* 2,5-Dioxopentanoate <=> 2-Oxoglutarate. 2,5-Dioxopentanoate + NADP+ + H2O <=> 2-Oxoglutarate + NADPH + H+ (R00264, EC 1.2.1.3). Catalysed by aldehyde dehydrogenase (NAD+): J113_01045, J113_01575, J113_05420, J113_22975.
* L-Glutamate <=> 4-Aminobutanoate. L-Glutamate <=> 4-Aminobutanoate + CO2 (R00261, EC 4.1.1.15). Catalysed by glutamate decarboxylase: J113_24030.
* L-Arogenate <=> L-Phenylalanine. L-Arogenate <=> L-Phenylalanine + H2O + CO2 (R00691, EC 4.2.1.51). Catalysed by prephenate dehydratase: J113_26845.
* L-Glutamate 5-semialdehyde <=> L-Glutamate. L-Glutamate 5-semialdehyde + NADP+ + H2O <=> L-Glutamate + NADPH + H+ (R13148, EC 1.2.1.88). Catalysed by 1-pyrroline-5-carboxylate dehydrogenase: J113_08330.
* Nitrite <=> Ammonia. Ammonia + 3 NAD+ + 2 H2O <=> Nitrite + 3 NADH + 3 H+ (R00787, EC 1.7.1.15). Catalysed by nitrite reductase (NADH) small subunit: J113_01800.
* Nitrate <=> Nitrite. Nitrate + Hydroquinone <=> Nitrite + Quinone + H2O (R09497, EC 1.7.5.1). Catalysed by nitrate reductase / nitrite oxidoreductase, alpha subunit: narZ, J113_12080; nitrate reductase gamma subunit: J113_08160.
* Starch <=> D-Glucose 1-phosphate. Starch + Orthophosphate <=> Amylose + D-Glucose 1-phosphate (R02111, EC 2.4.1.1). Catalysed by glycogen phosphorylase: J113_09245; 4-alpha-glucanotransferase: J113_12380.
* GDP-4-dehydro-6-deoxy-D-mannose <=> GDP-L-fucose. GDP-L-fucose + NADP+ <=> GDP-4-dehydro-6-deoxy-D-mannose + NADPH + H+ (R05692, EC 1.1.1.271). Catalysed by GDP-L-fucose synthase: J113_10570.
* Hexadecanoic acid <=> Palmitoyl-CoA. ATP + Hexadecanoic acid + CoA <=> AMP + Palmitoyl-CoA + Diphosphate (R01280, EC 6.2.1.3). Catalysed by long-chain-fatty-acid---CoA ligase: J113_15170.
* Ubiquinone + NADH + H+ => Ubiquinol + NAD+. Ubiquinone + NADH + H+ + 4 H+ <=> Ubiquinol + NAD+ + 4 H+ (R11945, EC 7.1.1.2). Catalysed by NADH-quinone oxidoreductase subunit A: J113_21915; NADH-quinone oxidoreductase subunit B: J113_21920; NADH-quinone oxidoreductase subunit C: J113_21925; NADH-quinone oxidoreductase subunit D: J113_21930; NADH-quinone oxidoreductase subunit G: J113_21945; NADH-quinone oxidoreductase subunit H: J113_21955; NADH-quinone oxidoreductase subunit I: J113_21960; NADH-quinone oxidoreductase subunit J: J113_21965; NADH-quinone oxidoreductase subunit K: J113_21970; NADH-quinone oxidoreductase subunit M: J113_21985; NADH-quinone oxidoreductase subunit N: J113_21990.
* D-Ribose 5-phosphate <=> 5-Phospho-alpha-D-ribose 1-diphosphate. ATP + D-Ribose 5-phosphate <=> AMP + 5-Phospho-alpha-D-ribose 1-diphosphate (R01049, EC 2.7.6.1). Catalysed by ribose-phosphate pyrophosphokinase: J113_07145.
* D-Ribose 5-phosphate + D-Glyceraldehyde 3-phosphate + L-Glutamine <=> Pyridoxal phosphate. D-Ribose 5-phosphate + D-Glyceraldehyde 3-phosphate + L-Glutamine <=> Pyridoxal phosphate + L-Glutamate + 3 H2O + Orthophosphate (R10089, EC 4.3.3.6). Catalysed by pyridoxal 5'-phosphate synthase pdxS subunit: J113_18185; pyridoxal 5'-phosphate synthase pdxT subunit: J113_18175.
* 3-Oxostearoyl-[acp] <=> (3R)-3-Hydroxyoctadecanoyl-[acyl-carrier protein]. 3-Oxostearoyl-[acp] + NADPH + H+ <=> (3R)-3-Hydroxyoctadecanoyl-[acyl-carrier protein] + NADP+ (R07763, EC 1.1.1.100). Catalysed by 3-oxoacyl-[acyl-carrier protein] reductase: fabG, J113_24900.
* Retinol <=> Retinal. Retinol + NAD+ <=> Retinal + NADH + H+ (R02124, EC 1.1.1.1). Catalysed by S-(hydroxymethyl)glutathione dehydrogenase / alcohol dehydrogenase: J113_05375; alcohol dehydrogenase, propanol-preferring: J113_12905.
* CoA <=> Acyl-carrier protein. CoA + Apo-[acyl-carrier protein] <=> Adenosine 3',5'-bisphosphate + Acyl-carrier protein (R01625, EC 2.7.8.7). Catalysed by holo-[acyl-carrier protein] synthase: acpS (J113_17560); enterobactin synthetase component D / holo-[acyl-carrier protein] synthase: J113_19380.
* Acyl-carrier protein <=> Pantetheine 4'-phosphate. Acyl-carrier protein + H2O <=> Pantetheine 4'-phosphate + Apo-[acyl-carrier protein] (R01623, EC 3.1.4.14). Catalysed by [acyl-carrier-protein] phosphodiesterase: J113_19385.
* Pantetheine 4'-phosphate <=> Dephospho-CoA. Dephospho-CoA + H2O <=> Pantetheine 4'-phosphate + AMP (R03036, EC 3.6.1.9). Catalysed by nucleoside triphosphate diphosphatase: J113_07190.
* Hexadecanoyl-[acp] <=> Hexadecenoyl-[acyl-carrier protein]. Hexadecanoyl-[acp] + 2 Reduced ferredoxin + Oxygen + 2 H+ <=> Hexadecenoyl-[acyl-carrier protein] + 2 Oxidized ferredoxin + 2 H2O (R08161, EC 1.14.19.2). Catalysed by acyl-[acyl-carrier protein] desaturase: J113_05775; acyl-[acyl-carrier protein] desaturase: J113_07700.
* Acetoacetyl-CoA <=> Acetoacetate. Succinyl-CoA + Acetoacetate <=> Succinate + Acetoacetyl-CoA (R00410, EC 2.8.3.5). Catalysed by 3-oxoacid CoA-transferase subunit B: J113_17415.
* Acetoacetyl-CoA <=> (S)-3-Hydroxybutanoyl-CoA. (S)-3-Hydroxybutanoyl-CoA + NADP+ <=> Acetoacetyl-CoA + NADPH + H+ (R01976, EC 1.1.1.157). Catalysed by 3-hydroxybutyryl-CoA dehydrogenase: J113_03325.
* (S)-3-Hydroxybutanoyl-CoA <=> (R)-3-Hydroxybutanoyl-CoA (R03276, EC 5.1.2.3). Catalysed by 3-hydroxyacyl-CoA dehydrogenase / enoyl-CoA hydratase / 3-hydroxybutyryl-CoA epimerase: J113_06010.
* Propanoyl-CoA <=> Propanoyl phosphate. Propanoyl-CoA + Orthophosphate <=> Propanoyl phosphate + CoA (R00921, EC 2.3.1.8). Catalysed by phosphate acetyltransferase: J113_02910.
* Propanoyl-CoA <=> 2-Methylacetoacetyl-CoA. Propanoyl-CoA + Acetyl-CoA <=> CoA + 2-Methylacetoacetyl-CoA (R00927, EC 2.3.1.16). Catalysed by acetyl-CoA acyltransferase: J113_24875, J113_19350.
* Propanoyl-CoA <=> Enzyme N6-(S-propyldihydrolipoyl)lysine. Propanoyl-CoA + Enzyme N6-(dihydrolipoyl)lysine <=> CoA + Enzyme N6-(S-propyldihydrolipoyl)lysine (R10998, EC 2.3.1.168). Catalysed by 2-oxoisovalerate dehydrogenase E2 component (dihydrolipoyl transacylase): J113_17365.
* 2,5-Dichloro-4-oxohex-2-enedioate <=> 2,5-Dichloro-carboxymethylenebut-2-en-4-olide. 2,5-Dichloro-carboxymethylenebut-2-en-4-olide + H2O <=> 2,5-Dichloro-4-oxohex-2-enedioate (R06835, EC 3.1.1.45). Catalysed by carboxymethylenebutenolidase: J113_14150.
* L-Glutamate <=> L-Glutamine. L-Glutamine + H2O <=> L-Glutamate + Ammonia (R00256, EC 3.5.1.2, 6.3.5.5). Catalysed by carbamoyl-phosphate synthase large subunit: carB; carbamoyl-phosphate synthase small subunit: J113_09605; phosphoribosylformylglycinamidine synthase subunit PurQ / glutaminase: J113_05550.
* L-Glutamate <=> D-Glutamate (R00260, EC 5.1.1.3). Catalysed by glutamate racemase: J113_09315.
* 2-Oxoglutarate <=> L-Glutamate. 2 L-Glutamate + NADP+ <=> L-Glutamine + 2-Oxoglutarate + NADPH + H+ (R00114, EC 1.4.1.13). Catalysed by glutamate synthase (NADPH) small chain: gltD.
* L-Glutamate <=> (S)-1-Pyrroline-5-carboxylate. (S)-1-Pyrroline-5-carboxylate + NAD+ + 2 H2O <=> L-Glutamate + NADH + H+ (R00707, EC 1.2.1.88). Catalysed by 1-pyrroline-5-carboxylate dehydrogenase: J113_08330.
* 2-Oxoglutarate <=> L-Glutamate. L-Glutamate + NAD+ + H2O <=> 2-Oxoglutarate + Ammonia + NADH + H+ (R00243, EC 1.4.1.2). Catalysed by glutamate dehydrogenase: J113_17185.
* Glycine + 2-Oxoglutarate <=> Glyoxylate + L-Glutamate. Glycine + H2O + Oxygen <=> Glyoxylate + Ammonia + Hydrogen peroxide (R00366, EC 1.4.3.3). Catalysed by D-amino-acid oxidase: J113_13175.
* L-erythro-4-Hydroxyglutamate <=> L-1-Pyrroline-3-hydroxy-5-carboxylate. L-1-Pyrroline-3-hydroxy-5-carboxylate + NAD+ + 2 H2O <=> L-erythro-4-Hydroxyglutamate + NADH + H+ (R04444, EC 1.2.1.88). Catalysed by 1-pyrroline-5-carboxylate dehydrogenase: J113_08330.
* L-erythro-4-Hydroxyglutamate <=> L-1-Pyrroline-3-hydroxy-5-carboxylate. L-1-Pyrroline-3-hydroxy-5-carboxylate + NADP+ + 2 H2O <=> L-erythro-4-Hydroxyglutamate + NADPH + H+ (R04445, EC 1.2.1.88). Catalysed by 1-pyrroline-5-carboxylate dehydrogenase: J113_08330.
* L-erythro-4-Hydroxyglutamate <=> L-4-Hydroxyglutamate semialdehyde. L-erythro-4-Hydroxyglutamate + NADH + H+ <=> L-4-Hydroxyglutamate semialdehyde + NAD+ + H2O (R05051, EC 1.2.1.88). Catalysed by 1-pyrroline-5-carboxylate dehydrogenase: J113_08330.
* Glyoxylate <=> Glycolate. Glycolate + Acceptor <=> Glyoxylate + Reduced acceptor (R00476, EC 1.1.99.14). Catalysed by glycolate dehydrogenase FAD-linked subunit: J113_15860.
* Acetate <=> Acetyl adenylate. ATP + Acetate <=> Diphosphate + Acetyl adenylate (R00316, EC 6.2.1.1). Catalysed by acetyl-CoA synthetase: J113_25620.
* Acetyl adenylate <=> Acetyl-CoA. Acetyl adenylate + CoA <=> AMP + Acetyl-CoA (R00236, EC 6.2.1.1). Catalysed by acetyl-CoA synthetase: J113_25620.
* Acetaldehyde <=> Acetate. Acetaldehyde + NAD+ + H2O <=> Acetate + NADH + H+ (R00710, EC 1.2.1.3). Catalysed by aldehyde dehydrogenase (NAD+): J113_01045, J113_01575, J113_05420, J113_22975.
* Acetaldehyde <=> Acetate. Acetaldehyde + NADP+ + H2O <=> Acetate + NADPH + H+ (R00711, EC 1.2.1.-). Catalysed by aldehyde dehydrogenase: J113_03265.
* Pyruvate <=> Acetyl-CoA. Pyruvate + CoA + NAD+ <=> Acetyl-CoA + CO2 + NADH + H+ (R00209, EC 1.2.1.104). Catalysed by pyruvate dehydrogenase E2 component (dihydrolipoyllysine-residue acetyltransferase): J113_15375.
* Pyruvate <=> L-Cysteine. L-Cysteine + H2O <=> Hydrogen sulfide + Pyruvate + Ammonia (R00782, EC 4.4.1.13, 4.4.1.28). Catalysed by cysteine-S-conjugate beta-lyase: J113_00475, J113_15935; L-cysteine desulfidase: J113_25730.
* L-Cystine <=> Thiocysteine. L-Cystine + H2O <=> Pyruvate + Ammonia + Thiocysteine (R02408, EC 4.4.1.13). Catalysed by cysteine-S-conjugate beta-lyase: J113_00475, J113_15935.
* D-Alanine <=> D-Alanyl-D-alanine. ATP + 2 D-Alanine <=> ADP + Orthophosphate + D-Alanyl-D-alanine (R01150, EC 6.3.2.4). Catalysed by D-alanine-D-alanine ligase: ddl (J113_20780).
* Pyruvate <=> Mercaptopyruvate. Mercaptopyruvate + Thioredoxin <=> Hydrogen sulfide + Pyruvate + Thioredoxin disulfide (R03105, EC 2.8.1.2). Catalysed by thiosulfate/3-mercaptopyruvate sulfurtransferase: J113_05730, J113_15920, J113_15925, J113_21730, J113_22915.
* L-Cysteine + [Enzyme]-cysteine <=> [Enzyme]-S-sulfanylcysteine. [Enzyme]-cysteine + L-Cysteine <=> [Enzyme]-S-sulfanylcysteine + L-Alanine (R07460, EC 2.8.1.7). Catalysed by cysteine desulfurase: J113_21085.
* 3-Sulfino-L-alanine <=> Hypotaurine. 3-Sulfino-L-alanine <=> Hypotaurine + CO2 (R02466, EC 4.1.1.15). Catalysed by glutamate decarboxylase: J113_24030.
* Taurine <=> L-Cysteate. L-Cysteate <=> Taurine + CO2 (R01682, EC 4.1.1.15). Catalysed by glutamate decarboxylase: J113_24030.
* Phosphoenolpyruvate <=> Enolpyruvoyl-2-diphospho-5'-guanosine. Phosphoenolpyruvate + GTP <=> Enolpyruvoyl-2-diphospho-5'-guanosine + Diphosphate (R12646, EC 2.7.7.105). Catalysed by 2-phospho-L-lactate/phosphoenolpyruvate guanylyltransferase: J113_20790.
* D-Glutamate <=> D-Glutamine. D-Glutamine + H2O <=> D-Glutamate + Ammonia (R01579, EC 3.5.1.2). Catalysed by phosphoribosylformylglycinamidine synthase subunit PurQ / glutaminase: J113_05550.
* Lanosterol <=> 4,4-Dimethyl-5alpha-cholesta-8,14,24-trien-3beta-ol. Lanosterol + 6 Reduced ferredoxin + 6 H+ + 3 Oxygen <=> 4,4-Dimethyl-5alpha-cholesta-8,14,24-trien-3beta-ol + Formate + 6 Oxidized ferredoxin + 4 H2O (R12323, EC 1.14.15.36). Catalysed by sterol 14alpha-demethylase: J113_05390.
* 2-Methylpropanoyl-CoA <=> 2-Methylprop-2-enoyl-CoA. 2-Methylpropanoyl-CoA + Acceptor <=> 2-Methylprop-2-enoyl-CoA + Reduced acceptor (R02661, EC 1.3.8.5, 1.3.8.7). Catalysed by acyl-CoA dehydrogenase: J113_00930, J113_01100, J113_01615, J113_21880; short-chain 2-methylacyl-CoA dehydrogenase: J113_17390.
* 2-Methylprop-2-enoyl-CoA <=> (S)-3-Hydroxyisobutyryl-CoA. 2-Methylprop-2-enoyl-CoA + H2O <=> (S)-3-Hydroxyisobutyryl-CoA (R04224, EC 4.2.1.17). Catalysed by enoyl-CoA hydratase: J113_10265; 3-hydroxyacyl-CoA dehydrogenase / enoyl-CoA hydratase / 3-hydroxybutyryl-CoA epimerase: J113_06010.
* (S)-3-Hydroxyisobutyrate <=> (S)-Methylmalonate semialdehyde. (S)-3-Hydroxyisobutyrate + NAD+ <=> (S)-Methylmalonate semialdehyde + NADH + H+ (R05066, EC 1.1.1.31). Catalysed by 3-hydroxyisobutyrate dehydrogenase: J113_05290.
* (S)-Methylmalonate semialdehyde <=> Methylmalonate. (S)-Methylmalonate semialdehyde + NAD+ + H2O <=> Methylmalonate + NADH + H+ (R03869, EC 1.2.1.3). Catalysed by aldehyde dehydrogenase (NAD+): J113_01045, J113_01575, J113_05420, J113_22975.
* 2-Methylpropanoyl-CoA <=> [Dihydrolipoyllysine-residue (2-methylpropanoyl)transferase] S-(2-methylpropanoyl)dihydrolipoyllysine. 2-Methylpropanoyl-CoA + Enzyme N6-(dihydrolipoyl)lysine <=> CoA + [Dihydrolipoyllysine-residue (2-methylpropanoyl)transferase] S-(2-methylpropanoyl)dihydrolipoyllysine (R02662, EC 2.3.1.168). Catalysed by 2-oxoisovalerate dehydrogenase E2 component (dihydrolipoyl transacylase): J113_17365.
* 2-Phenylacetamide <=> Phenylacetic acid. 2-Phenylacetamide + H2O <=> Phenylacetic acid + Ammonia (R02540, EC 3.5.1.4). Catalysed by amidase: J113_20010, J113_23635.
* L-Phenylalanine <=> 2-Phenylacetamide. L-Phenylalanine + Oxygen <=> 2-Phenylacetamide + CO2 (R00698, EC 1.11.1.21). Catalysed by catalase-peroxidase: J113_13195.
* Mandelonitrile <=> Prunasin. Prunasin + H2O <=> Mandelonitrile + D-Glucose (R02558, EC 3.2.1.21). Catalysed by beta-glucosidase: J113_01320.
